AGORA2 Blautia nov ERR2230152: Cell wall biosynthesis
Organism: Blautia nov ERR2230152
39 reactions and 24 genes.

1. CDP-glycerol polyglycerophosphate glycerophosphotransferase (CDPGLYCGPT)
   N-Acetyl-beta-D-mannosaminyl-1,4-N-acetyl-D- glucosaminyldiphosphoundecaprenol + 45 CDPglycerol <=> 45 CMP + 45 H+ + Prenol-45n teichoic acid  (cytosol)
   Genes: ERR2230152.contigs.RAST.CDS.1858 and unknown gene

2. D-alanine-polyphosphoribitol ligase (ALAPGPL)
   45 D-alanine + 45 ATP + Prenol-45n teichoic acid => 45 AMP + 45 H2O + 45 Diphosphate + Prenol-45n teichoic acid-alanine substituted  (cytosol)

3. Teichoic acid D-alanine substituted export (TECAAE)
   Peptidoglycan polymer (n-1 subunits) + Prenol-45n teichoic acid-alanine substituted <=> glycerol teichoic acid (n=45), linked, D-ala substituted + Undecaprenyl phosphate  (cytosol)
   Genes: (ERR2230152.contigs.RAST.CDS.3034 or ERR2230152.contigs.RAST.CDS.4132 or ERR2230152.contigs.RAST.CDS.3387 or ERR2230152.contigs.RAST.CDS.1863) and ERR2230152.contigs.RAST.CDS.3386

4. UDP-N-acetylglucosamine:undecaprenylphosphate N-acetylglucosamine -1-phosphate transferase (ACGAMT), EC 2.7.8.33
   UDP-N-acetyl-alpha-D-glucosamine(2-) + Undecaprenyl phosphate => UMP + Undecaprenyl diphospho N-acetyl-glucosamine  (cytosol)

5. Minor teichoic acid synthesis (n=30) (TECA4S)
   H2O + 30 UDP-N-acetyl-D-galactosamine(2-) + 30 UDPglucose <=> minor teichoic acid (acetylgalactosamine glucose phosphate, n=30) + 30 UDP + 30 UMP  (cytosol)

6. teichuronic acid n=45 unlinked GalNAc-GlcA repeated (TEICH45)
   45 UDP-N-acetyl-D-galactosamine(2-) + 45 UDP-D-glucuronate <=> 45 H+ + teichuronic acid (GlcA + GalNac, 45 repeating unit) + 45 UDP + 45 UMP  (cytosol)
   Genes: ERR2230152.contigs.RAST.CDS.2434 and unknown genes

7. phospho-N-acetylmuramoyl-pentapeptide-transferase (gamma-glutamate) (PAPPT2), EC 2.7.8.13
   UDP-N-acetylmuramoyl-L-alanyl-gamma-D-glutamyl-L-lysyl-D-alanyl-D-alanine + Undecaprenyl phosphate => Undecaprenyl-diphospho-N-acetylmuramoyl-L-alanyl-gamma-D-glutamyl-L-lysyl-D-alanyl-D-alanine + UMP  (cytosol)
   Genes: ERR2230152.contigs.RAST.CDS.2720

8. UDP-N-acetylglucosamine-N-acetylmuramyl-(pentapeptide)pyrophosphoryl-undecaprenol N-acetylglucosamine transferase (UAGPT2), EC 2.4.1.227
   Undecaprenyl-diphospho-N-acetylmuramoyl-L-alanyl-gamma-D-glutamyl-L-lysyl-D-alanyl-D-alanine + UDP-N-acetyl-alpha-D-glucosamine(2-) => H+ + Undecaprenyl-diphospho-N-acetylmuramoyl-(N-acetylglucosamine)-L-alanyl-gamma-D-glutamyl-L-lysyl-D-alanyl-D-alanine + UDP  (cytosol)
   Genes: ERR2230152.contigs.RAST.CDS.3131

9. glutamine synthetase (uaaGgla) (GLNSP2), EC 6.3.1.2
   ATP + Ammonium + Undecaprenyl-diphospho-N-acetylmuramoyl-(N-acetylglucosamine)-L-alanyl-gamma-D-glutamyl-L-lysyl-D-alanyl-D-alanine => ADP + H+ + phosphate + Undecaprenyl-diphospho-N-acetylmuramoyl-(N-acetylglucosamine)-L-alanyl-D-isoglutaminyl-L-lysyl-D-alanyl-D-alanine  (cytosol)
   Genes: ERR2230152.contigs.RAST.CDS.1467

10. phospho-N-acetylmuramoyl-pentapeptide-transferase (meso-2,6-diaminopimelate) (PAPPT3), EC 2.7.8.13
   Undecaprenyl phosphate + UDP-N-acetylmuramoyl-L-alanyl-D-glutamyl-meso-2,6-diaminopimeloyl-D-alanyl-D-alanine => Undecaprenyl-diphospho-N-acetylmuramoyl-L-alanyl-D-glutamyl-meso-2,6-diaminopimeloyl-D-alanyl-D-alanine + UMP  (cytosol)
   Genes: ERR2230152.contigs.RAST.CDS.2720

11. UDP-N-acetylglucosamine-N-acetylmuramyl-(pentapeptide)pyrophosphoryl-undecaprenol N-acetylglucosamine transferase (UAGPT3), EC 2.4.1.227
   UDP-N-acetyl-alpha-D-glucosamine(2-) + Undecaprenyl-diphospho-N-acetylmuramoyl-L-alanyl-D-glutamyl-meso-2,6-diaminopimeloyl-D-alanyl-D-alanine => H+ + Undecaprenyl-diphospho-N-acetylmuramoyl-(N-acetylglucosamine)-L-ala-D-glu-meso-2,6-diaminopimeloyl-D-ala-D-ala + UDP  (cytosol)
   Genes: ERR2230152.contigs.RAST.CDS.3131

12. glutamine synthetase (uaagmda) (GLNSP3), EC 6.3.1.2
   ATP + Ammonium + Undecaprenyl-diphospho-N-acetylmuramoyl-(N-acetylglucosamine)-L-ala-D-glu-meso-2,6-diaminopimeloyl-D-ala-D-ala => ADP + H+ + phosphate + Undecaprenyl-diphospho-N-acetylmuramoyl-(N-acetylglucosamine)-L-alanyl-D-glutaminyl-meso-2,6-diaminopimeloyl-D-alanyl-D-alanine  (cytosol)
   Genes: ERR2230152.contigs.RAST.CDS.1467

13. Peptidoglycan subunit synthesis (PEPGLY)
   Peptidoglycan polymer (n-1 subunits) + H+ + Undecaprenyl-diphospho-N-acetylmuramoyl-(N-acetylglucosamine)-L-ala-D-glu-meso-2,6-diaminopimeloyl-D-ala-D-ala => Peptidoglycan polymer (n subunits) + CO2 + Undecaprenyl diphosphate  (cytosol)
   Genes: ERR2230152.contigs.RAST.CDS.1898

14. undecaprenyl-diphosphatase (UDCPDP), EC 3.6.1.27
   H2O + Undecaprenyl diphosphate => H+ + phosphate + Undecaprenyl phosphate  (cytosol)
   Genes: ERR2230152.contigs.RAST.CDS.804 or ERR2230152.contigs.RAST.CDS.7

15. Teichoic acid glucose substituted export (TECAGE)
   Peptidoglycan polymer (n-1 subunits) + Prenol-45n teichoic acid-glucose substituted <=> glycerol teichoic acid (n=45), linked, glucose substituted + Undecaprenyl phosphate  (cytosol)
   Genes: (ERR2230152.contigs.RAST.CDS.3034 or ERR2230152.contigs.RAST.CDS.4132 or ERR2230152.contigs.RAST.CDS.3387 or ERR2230152.contigs.RAST.CDS.1863) and ERR2230152.contigs.RAST.CDS.3386

16. Teichoic acid unsubstituted export (TECAUE)
   Peptidoglycan polymer (n-1 subunits) + Prenol-45n teichoic acid <=> glycerol teichoic acid (n=45), linked, unsubstituted + Undecaprenyl phosphate  (cytosol)
   Genes: (ERR2230152.contigs.RAST.CDS.3387 or ERR2230152.contigs.RAST.CDS.1863 or ERR2230152.contigs.RAST.CDS.4132 or ERR2230152.contigs.RAST.CDS.3034) and ERR2230152.contigs.RAST.CDS.3386

17. Polyglycerol-phosphate alpha-glucosyltransferase (PGPGT)
   Prenol-45n teichoic acid + 45 UDPglucose <=> 45 H+ + Prenol-45n teichoic acid-glucose substituted + 45 UDP  (cytosol)

18. glucosamine-1-phosphate N-acetyltransferase (G1PACT), EC 2.3.1.157
   Acetyl-CoA + D-Glucosamine 1-phosphate => N-Acetyl-D-glucosamine 1-phosphate + CoA + H+  (cytosol)
   Genes: unknown gene and ERR2230152.contigs.RAST.CDS.520

19. glutamine synthetase (uaaAgld) (GLNSP1), EC 6.3.1.2
   ATP + Ammonium + Undecaprenyl-diphospho-N-acetylmuramoyl-(N-acetylglucosamine)-L-alanyl-D-glutamyl-L-lysyl-D-alanyl-D-alanine => ADP + H+ + phosphate + Undecaprenyl-diphospho-N-acetylmuramoyl-(N-acetylglucosamine)-L-alanyl-D-glutaminyl-L-lysyl-D-alanyl-D-alanine  (cytosol)
   Genes: ERR2230152.contigs.RAST.CDS.1467

20. Hexadecanoyl(palmitoyl)-glycerol-3-phosphate O-acyltransferase (HDG3PACT)
   Glycerol 3-phosphate + fa6coa,Iso-C16:0 CoA Isohexadecanoyl-CoA <=> 1-hexadecanoyl-sn-glycerol 3-phosphate + CoA  (cytosol)
   Genes: ERR2230152.contigs.RAST.CDS.2530 and ERR2230152.contigs.RAST.CDS.744

21. phosphoglucosamine mutase (PGAMT), EC 5.4.2.10
   D-Glucosamine 1-phosphate <=> D-Glucosamine 6-phosphate  (cytosol)
   Genes: ERR2230152.contigs.RAST.CDS.616 or ERR2230152.contigs.RAST.CDS.2515

22. Stearoyl-glycerol-3-phosphate O-acyltransferase (SGAT)
   Glycerol 3-phosphate + Stearoyl-CoA (n-C18:0CoA) => 1-octadecanoyl-sn-glycerol 3-phosphate + CoA  (cytosol)
   Genes: ERR2230152.contigs.RAST.CDS.2530 and ERR2230152.contigs.RAST.CDS.744

23. Tetradecanoyl-CoA(myristoyl)-glycerol-3-phosphate O-acyltransferase (TDG3PACT)
   Glycerol 3-phosphate + Tetradecanoyl-CoA (n-C14:0CoA) <=> 1-tetradecanoyl-sn-glycerol 3-phosphate + CoA  (cytosol)
   Genes: ERR2230152.contigs.RAST.CDS.744 and ERR2230152.contigs.RAST.CDS.2530

24. DTDP-4-Dehydrorhamnose 3, 5-Epimerase (TDPDRE), EC 5.1.3.13
   dTDP-4-dehydro-6-deoxy-alpha-D-glucose(2-) => dTDP-4-dehydro-6-deoxy-L-mannose(2-)  (cytosol)
   Genes: ERR2230152.contigs.RAST.CDS.3385

25. myristoyl-lipoteichoic acid synthesis (n=24), linked, unsubstituted (TECA1S140), EC 2.7.8.12
   24 CDPglycerol + Diglucosyl-1,2 dimyristoylglycerol <=> 24 CMP + 24 H+ + Myristoyllipoteichoic acid (n=24), linked, unsubstituted  (cytosol)
   Genes: ERR2230152.contigs.RAST.CDS.1858

26. palmitoyl-lipoteichoic acid synthesis (n=24), linked, unsubstituted (TECA1S160), EC 2.7.8.12
   24 CDPglycerol + Diglucosyl-1,2 dipalmitoylglycerol <=> 24 CMP + 24 H+ + Palmitoyllipoteichoic acid (n=24), linked, unsubstituted  (cytosol)
   Genes: ERR2230152.contigs.RAST.CDS.1858

27. stearoyl-lipoteichoic acid synthesis (n=24), linked, unsubstituted (TECA1S180), EC 2.7.8.12
   24 CDPglycerol + Diglucosyl-1,2 distearoylglycerol <=> 24 CMP + 24 H+ + Stearoyllipoteichoic acid (n=24), linked, unsubstituted  (cytosol)
   Genes: ERR2230152.contigs.RAST.CDS.1858

28. anteisopentadecanoyl-lipoteichoic acid synthesis (n=24), linked, unsubstituted (TECA1SAI15), EC 2.7.8.12
   24 CDPglycerol + Diglucosyl-1,2 dianteisopentadecanoylglycerol <=> Anteisopentadecanoyllipoteichoic acid (n=24), linked, unsubstituted + 24 CMP + 24 H+  (cytosol)
   Genes: ERR2230152.contigs.RAST.CDS.1858

29. anteisoheptadecanoyl-lipoteichoic acid synthesis (n=24), linked, unsubstituted (TECA1SAI17), EC 2.7.8.12
   24 CDPglycerol + Diglucosyl-1,2 dianteisoheptadecanoylglycerol <=> Anteisoheptadecanoyllipoteichoic acid (n=24), linked, unsubstituted + 24 CMP + 24 H+  (cytosol)
   Genes: ERR2230152.contigs.RAST.CDS.1858

30. isotetradecanoyl-lipoteichoic acid synthesis (n=24), linked, unsubstituted (TECA1SI14), EC 2.7.8.12
   24 CDPglycerol + Diglucosyl-1,2 diisotetradecanoylglycerol <=> 24 CMP + 24 H+ + Isotetradecanoyllipoteichoic acid (n=24), linked, unsubstituted  (cytosol)
   Genes: ERR2230152.contigs.RAST.CDS.1858

31. isopentadecanoyl-lipoteichoic acid synthesis (n=24), linked, unsubstituted (TECA1SI15), EC 2.7.8.12
   24 CDPglycerol + Diglucosyl-1,2 diisopentadecanoylglycerol <=> 24 CMP + 24 H+ + Isopentadecanoyllipoteichoic acid (n=24), linked, unsubstituted  (cytosol)
   Genes: ERR2230152.contigs.RAST.CDS.1858

32. isohexadecanoyl-lipoteichoic acid synthesis (n=24), linked, unsubstituted (TECA1SI16), EC 2.7.8.12
   24 CDPglycerol + Diglucosyl-1,2 diisohexadecanoylglycerol <=> 24 CMP + 24 H+ + Isohexadecanoyllipoteichoic acid (n=24), linked, unsubstituted  (cytosol)
   Genes: ERR2230152.contigs.RAST.CDS.1858

33. isoheptadecanoyl-lipoteichoic acid synthesis (n=24), linked, unsubstituted (TECA1SI17), EC 2.7.8.12
   24 CDPglycerol + Diglucosyl-1,2 diisoheptadecanoylglycerol <=> 24 CMP + 24 H+ + Isoheptadecanoyllipoteichoic acid (n=24), linked, unsubstituted  (cytosol)
   Genes: ERR2230152.contigs.RAST.CDS.1858

34. UDP-N-acetylenolpyruvoylglucosamine reductase (UAPGR), EC 1.1.1.158
   H+ + NADPH + UDP-N-acetyl-3-O-(1-carboxyvinyl)-D-glucosamine => NADP+ + UDP-N-acetylmuramate  (cytosol)
   Genes: ERR2230152.contigs.RAST.CDS.1351

35. UDP-N-acetylmuramoyl-L-alanine synthetase (UAMAS), EC 6.3.2.8
   L-alanine + ATP + UDP-N-acetylmuramate => ADP + H+ + phosphate + UDP-N-acetylmuramoyl-L-alanine  (cytosol)
   Genes: ERR2230152.contigs.RAST.CDS.3149

36. UDP-N-acetylmuramoyl-L-alanyl-D-glutamate synthetase (UAMAGS), EC 6.3.2.9
   ATP + D-Glutamate + UDP-N-acetylmuramoyl-L-alanine => ADP + H+ + phosphate + UDP-N-acetylmuramoyl-L-alanyl-D-glutamate  (cytosol)
   Genes: ERR2230152.contigs.RAST.CDS.2719

37. UDP-N-acetylmuramoyl-L-alanyl-D-glutamyl-meso-2,6-diaminopimelate synthetase (UAAGDS), EC 6.3.2.13
   meso-2,6-Diaminoheptanedioate + ATP + UDP-N-acetylmuramoyl-L-alanyl-D-glutamate => ADP + H+ + phosphate + UDP-N-acetylmuramoyl-L-alanyl-D-gamma-glutamyl-meso-2,6-diaminopimelate  (cytosol)
   Genes: ERR2230152.contigs.RAST.CDS.2741

38. UDP-N-acetylmuramoyl-L-alanyl-D-glutamyl-meso-2,6-diaminopimeloyl-D-alanyl-D-alanine synthetase (UGMDDS), EC 6.3.2.15
   D-Alanyl-D-alanine + ATP + UDP-N-acetylmuramoyl-L-alanyl-D-gamma-glutamyl-meso-2,6-diaminopimelate => ADP + H+ + phosphate + UDP-N-acetylmuramoyl-L-alanyl-D-glutamyl-meso-2,6-diaminopimeloyl-D-alanyl-D-alanine  (cytosol)

39. Undecaprenyl diphosphate synthase (UDCPDPS), EC 2.5.1.31
   Farnesyl diphosphate + 8 Isopentenyl diphosphate => 8 Diphosphate + Undecaprenyl diphosphate  (cytosol)
   Genes: ERR2230152.contigs.RAST.CDS.1647

Genes: ERR2230152.contigs.RAST.CDS.1858, ERR2230152.contigs.RAST.CDS.520, ERR2230152.contigs.RAST.CDS.1467, ERR2230152.contigs.RAST.CDS.2530, ERR2230152.contigs.RAST.CDS.744, ERR2230152.contigs.RAST.CDS.2720, ERR2230152.contigs.RAST.CDS.1898, ERR2230152.contigs.RAST.CDS.616, ERR2230152.contigs.RAST.CDS.2515, ERR2230152.contigs.RAST.CDS.3385, ERR2230152.contigs.RAST.CDS.3034, ERR2230152.contigs.RAST.CDS.4132, ERR2230152.contigs.RAST.CDS.3387, ERR2230152.contigs.RAST.CDS.1863, ERR2230152.contigs.RAST.CDS.3386, ERR2230152.contigs.RAST.CDS.2434, ERR2230152.contigs.RAST.CDS.2741, ERR2230152.contigs.RAST.CDS.3131, ERR2230152.contigs.RAST.CDS.2719, ERR2230152.contigs.RAST.CDS.3149, ERR2230152.contigs.RAST.CDS.1351, ERR2230152.contigs.RAST.CDS.804, ERR2230152.contigs.RAST.CDS.7, ERR2230152.contigs.RAST.CDS.1647